Organism: Bos taurus
Category: Metabolic

Reactions
1. NADH + Dihydroxyacetone phosphate + Hydrogen Ion => NAD + Glycerol 3-phosphate; enzyme: Glycerol-3-phosphate dehydrogenase [NAD(+)], cytoplasmic (GPD1)
2. Isoeicosanoyl-CoA + Glycerol 3-phosphate => Coenzyme A + LPA(i-20:0/0:0); enzyme: Dihydroxyacetone phosphate acyltransferase (GNPAT)
3. Transport: LPA(i-20:0/0:0) [Mitochondrial Outer Membrane] => LPA(i-20:0/0:0) [Endoplasmic Reticulum Membrane]
4. LPA(i-20:0/0:0) + Isoeicosanoyl-CoA => Coenzyme A + PA(i-20:0/i-20:0); enzyme: 1-acyl-sn-glycerol-3-phosphate acyltransferase alpha (AGPAT1)
5. Water + PA(i-20:0/i-20:0) => DG(i-20:0/i-20:0/0:0) + Phosphate; enzyme: Lipin 1 (LPIN1)
6. DG(i-20:0/i-20:0/0:0) + Isopentadecanoyl-CoA => Coenzyme A + TG(i-20:0/i-20:0/i-15:0); enzyme: Diacylglycerol O-acyltransferase 1 (DGAT1)

Linked pathways
Glycolysis via Dihydroxyacetone phosphate

Proteins
Glycerol-3-phosphate dehydrogenase [NAD(+)], cytoplasmic (GPD1, Q5EA88); Dihydroxyacetone phosphate acyltransferase (GNPAT, A4IF87); Lipin 1 (LPIN1, E1BPE8); Diacylglycerol O-acyltransferase 1 (DGAT1, Q8MK44); 1-acyl-sn-glycerol-3-phosphate acyltransferase alpha (AGPAT1, Q95JH2)

Metabolites
Coenzyme A; DG(i-20:0/i-20:0/0:0); Dihydroxyacetone phosphate; Glycerol 3-phosphate; Hydrogen Ion; Isoeicosanoyl-CoA; Isopentadecanoyl-CoA; LPA(i-20:0/0:0); NAD; NADH; PA(i-20:0/i-20:0); Phosphate; TG(i-20:0/i-20:0/i-15:0); Water

Description
A triglyceride (TG, triacylglycerol, TAG, or triacylglyceride) is an ester derived from glycerol and three fatty acids. Triglycerides are the main constituents of body fat in humans and other animals, as well as vegetable fat. They are also present in the blood to enable the bidirectional transference of adipose fat and blood glucose from the liver, and are a major component of human skin oils (Wikipedia). De novo biosynthesis of triglycerides is also known as the phosphatidic acid pathway, and it is mainly associated with the liver and adipose tissue. All membrane-localized enzymes are coloured dark green in the image. First, dihydroxyacetone phosphate (or glycerone phosphate) from glycolysis is used by the cytosolic enzyme glycerol-3-phosphate dehydrogenase [NAD(+)] to synthesize sn-glycerol 3-phosphate. Second, the mitochondrial outer membrane enzyme glycerol-3-phosphate acyltransferase esterifies an acyl-group to the sn-1 position of sn-glycerol 3-phosphate to form 1-acyl-sn-glycerol 3-phosphate (lysophosphatidic acid or LPA). The next three steps are localized to the endoplasmic reticulum membrane. The enzyme 1-acyl-sn-glycerol-3-phosphate acyltransferase converts LPA into phosphatidic acid (1,2-diacyl-sn-glycerol 3-phosphate) by esterifying an acyl-group to the sn-2 position of the glycerol backbone. Next, magnesium-dependent phosphatidate phosphatase catalyzes the conversion of phosphatidic acid into diacylglycerol. Last, the enzyme diacylglycerol O-acyltransferase synthesizes triacylglycerol from diacylglycerol and a fatty acyl-CoA.

Pathway: De Novo Triacylglycerol Biosynthesis TG(i-20:0/i-20:0/i-15:0) (SMP0111262, PW112305)